Plant polysaccharide degradation in Bacteroides fragilis HMW 615
Subsystem of AGORA2 Bacteroides fragilis HMW 615, a genome-scale metabolic model of Bacteroides fragilis HMW 615, version 2.01. It holds 8 reactions and 27 genes.

- Apigenin 7-O-beta-D-glucoside + UDP-apiose ⇌ Apigenin 7-O-[beta-D-apiosyl-(1->2)-beta-D-glucoside] + H+ + UDP in the cytosol. UDP-apiose:apigenin 7-O-beta-D-glucoside 2-O-beta-D-apiofuranosyltransferase, encoded by HMPREF1204_RS08155.
- Arabinotriose + 2 H2O → 3 L-arabinose in the periplasm. arabinotriose arabinosidase, periplasmatic, no gene assigned.
- Arabinoxylan + 53 H2O → 18 L-arabinose + 3 D-Galactose + 3 D-glucose + 30 aldehydo-D-xylose in the periplasm. Arabinoxylan degradation, gut microbiota specific, periplasmatic, no gene assigned.
- H2O + Melibiose → D-Galactose + D-glucose in the cytosol. a-galactosidase (melibiose) (EC 3.2.1.22), encoded by WP_005796777.1 or HMPREF1204_RS18230 or WP_005814196.1 or HMPREF1204_RS15305 or HMPREF1204_RS17080 or WP_005786241.1 or HMPREF1204_RS05745 or WP_005813509.1 or WP_005813801.1 or HMPREF1204_RS17055. MetaNetX MNXR93706.
- H2O + Stachyose ⇌ D-Galactose + Raffinose in the cytosol. a-galactosidase (stachyose) (EC 3.2.1.22), encoded by HMPREF1204_RS15305 or WP_005786241.1 or HMPREF1204_RS17080 or WP_005796777.1 or HMPREF1204_RS18230 or WP_005814196.1 or WP_005813801.1 or HMPREF1204_RS17055 or HMPREF1204_RS05745 or WP_005813509.1. MetaNetX MNXR35877.
- H2O + Raffinose → D-Galactose + Sucrose in the cytosol. Raffinose galactohydrolase (EC 3.2.1.22), encoded by HMPREF1204_RS17055 or WP_005813801.1 or WP_005813509.1 or HMPREF1204_RS05745 or HMPREF1204_RS15305 or HMPREF1204_RS17080 or WP_005786241.1 or WP_005814196.1 or HMPREF1204_RS18230 or WP_005796777.1. MetaNetX MNXR32322.
- H2O + Sucrose → D-Fructose + D-glucose in the cytosol. sucrose hydrolyzing enzyme (EC 3.2.1.26), encoded by (WP_005796700.1 or HMPREF1204_RS17315) or (WP_005816994.1_A or HMPREF1204_RS04415 or WP_005816994.1_B or HMPREF1204_RS16240 or HMPREF1204_RS04445 or WP_005814804.1 or HMPREF1204_RS04400 or WP_005798159.1 or WP_005785086.1 or HMPREF1204_RS19605 or HMPREF1204_RS12620 or HMPREF1204_RS0121685 or HMPREF1204_RS02665 or WP_005813974.1). MetaNetX MNXR93687.
- 4 H2O + Xylooligosaccharide, xylotetraose → 4 aldehydo-D-xylose in the cytosol. Xylotetraose degradation, no gene assigned.

Genes: HMPREF1204_RS08155, WP_005796777.1, HMPREF1204_RS18230, WP_005814196.1, HMPREF1204_RS15305, HMPREF1204_RS17080, WP_005786241.1, HMPREF1204_RS05745, WP_005813509.1, WP_005813801.1, HMPREF1204_RS17055, WP_005796700.1, HMPREF1204_RS17315, WP_005816994.1_A, HMPREF1204_RS04415, WP_005816994.1_B, HMPREF1204_RS16240, HMPREF1204_RS04445, WP_005814804.1, HMPREF1204_RS04400, WP_005798159.1, WP_005785086.1, HMPREF1204_RS19605, HMPREF1204_RS12620, HMPREF1204_RS0121685, HMPREF1204_RS02665, WP_005813974.1